tarmodel2 (hongzhonglu/AlphaGEM): Pantothenate and coa biosynthesis
Organism: an organism or community that the file does not name
11 reactions and 10 genes.

1. 2-dehydropantoate 2-reductase, EC 1.1.1.169
   2-dehydropantoate + H+ + NADPH -> (R)-pantoate + NADP(+)  (cytosol)
   Genes: A0A1D8PP61
   KEGG R02472; MetaNetX MNXR97779

2. pantothenate synthase, EC 6.3.2.1
   (R)-pantoate + ATP + beta-alanine -> (R)-pantothenate + AMP + diphosphate + H+  (cytosol)
   Genes: A0A1D8PS97
   KEGG R02473; MetaNetX MNXR102345

3. pantothenate kinase, EC 2.7.1.33
   (R)-pantothenate + ATP -> (R)-4'-phosphopantothenic acid + ADP + H+  (cytosol)
   Genes: Q59QT2 or A0A1D8PQ17
   KEGG R03018; MetaNetX MNXR103050

4. phosphopantothenate-cysteine ligase, EC 6.3.2.5
   (R)-4'-phosphopantothenic acid + CTP + L-cysteine -> CMP + diphosphate + H+ + N-[(R)-4-phosphonopantothenoyl]-L-cysteine  (cytosol)
   Genes: A0A1D8PKB0
   KEGG R04231; MetaNetX MNXR103119

5. phosphopantothenoylcysteine decarboxylase, EC 4.1.1.36
   H+ + N-[(R)-4-phosphonopantothenoyl]-L-cysteine -> CO2 + pantetheine 4'-phosphate  (cytosol)
   Genes: A0A1D8PKD2 and A0A1D8PKD2
   KEGG R03269; MetaNetX MNXR103098

6. pantetheine-phosphate adenylyltransferase, EC 2.7.7.3
   ATP + H+ + pantetheine 4'-phosphate -> 3'-dephospho-CoA + diphosphate  (cytosol)
   Genes: A0A1D8PII4
   Evidence: PMID 19266201
   KEGG R03035; MetaNetX MNXR95892

7. dephospho-CoA kinase
   3'-dephospho-CoA + ATP -> ADP + CoA + H+  (cytosol)
   Genes: Q5AK15
   KEGG R00130; MetaNetX MNXR97762

8. 3-methyl-2-oxobutanoate hydroxymethyltransferase, EC 2.1.2.11
   3-methyl-2-oxobutanoate + 5,10-methylenetetrahydrofolate + H2O -> 2-dehydropantoate + THF  (mitochondrion)
   Genes: Q5ABB3
   KEGG R01226; MetaNetX MNXR101702

9. acyl carrier protein synthase, EC 2.7.8.7
   CoA + H2O -> adenosine 3',5'-bismonophosphate + 2 H+ + pantetheine 4'-phosphate  (mitochondrion)
   Genes: Q5APF3
   KEGG R10747; MetaNetX MNXR95402

10. panthetheine-phosphate adenylyltransferase
   ATP + H+ + pantetheine 4'-phosphate -> 3'-dephospho-CoA + diphosphate  (mitochondrion)
   KEGG R03035; MetaNetX MNXR95892

11. dephospho-CoA kinase, EC 2.7.1.24
   3'-dephospho-CoA + ATP -> ADP + CoA + H+  (mitochondrion)
   Genes: Q5AK15
   KEGG R00130; MetaNetX MNXR97762

Genes: A0A1D8PP61, Q5ABB3, Q5APF3, Q5AK15, A0A1D8PII4, Q59QT2, A0A1D8PQ17, A0A1D8PS97, A0A1D8PKB0, A0A1D8PKD2